A KEGG organism pathway
Organism: Klebsiella ornithinolytica B6 (Prokaryotes > Bacteria > Enterobacteria > Klebsiella)
Projected from a reference pathway through KEGG orthologs, so not all of it need apply to this organism.

## Genes
  RORB6_16675: aspartate racemase [K01779; EC 5.1.1.13]

## Compounds on the reference map, across all species
L-Serine; Viomycin; Bleomycin B2; Microcystin LR; Gramicidin S; Pristinamycin IA; Mycosubtilin; Tyrocidine; Fengycin; Surfactin; Lichenysin D; Iturin A; Bacillomycin D; Syringomycin; Bacitracin A; Aminomalonyl-[acp]; Colibactin

This pathway is Nonribosomal peptide structures - Klebsiella ornithinolytica B6.
KEGG pathway ror01054
Class: Metabolism > Metabolism of terpenoids and polyketides
